Biotin metabolism in Uncultured methanogenic archaeon RC-I
Subsystem of Path2Models BMID000000140706, a genome-scale metabolic model of Uncultured methanogenic archaeon RC-I. It holds 2 reactions and 1 gene.
The model assigns no subsystems; reactions are grouped by the KEGG pathway of their KEGG reaction, so a group may be only a fragment of its pathway. Arrows are two-way because the pipeline did not curate directions.

- H(+) + AMP + Holo-[carboxylase] <=> biotinyl-5'-AMP + Apo-[carboxylase] in the intracellular. Biotinyl-5'-AMP:apo-[carboxylase] ligase (AMP-forming) (EC 6.3.4.10, 6.3.4.11, 6.3.4.15, 6.3.4.9), encoded by RCI_RS06450 [RCIX1760].
- H(+) + ATP + biotin <=> diphosphate(3-) + biotinyl-5'-AMP in the intracellular. biotin:CoA ligase (AMP-forming) (EC 6.2.1.11, 6.3.4.10, 6.3.4.11, 6.3.4.15, 6.3.4.9), encoded by RCI_RS06450 [RCIX1760].